Base excision repair - Alkalihalobacillus sp. AL-G
KEGG pathway alkg03410
Organism: Alkalihalobacillus sp. AL-G (Prokaryotes > Bacteria > Bacilli > Alkalihalobacillus)
The steps and any description are KEGG's general ones. This genome's genes are matched to them by orthology.
Only part of this genome's gene assignments is listed here.
Class: Genetic Information Processing > Replication and repair

Genes
* ligA (MOJ78_02170): DNA ligase (NAD+) [K01972; EC 6.5.1.2]
* polA (MOJ78_15140): DNA polymerase I [K02335; EC 2.7.7.7]
* mutY (MOJ78_03400): A/G-specific adenine glycosylase [K03575; EC 3.2.2.31]
* MOJ78_15825: DNA-3-methyladenine glycosylase [K03652; EC 3.2.2.21]
* recJ (MOJ78_14420): single-stranded-DNA-specific exonuclease [K07462; EC 3.1.-.-]
* mutM (MOJ78_15135): formamidopyrimidine-DNA glycosylase [K10563; EC 3.2.2.23, 4.2.99.18]
* nth (MOJ78_12145): endonuclease III [K10773; EC 3.2.2.-, 4.2.99.18]
